# Metabolic pathways - Mobiluncus curtisii (part 4 of 4)
KEGG pathway mcu01100
Organism: Mobiluncus curtisii (Prokaryotes > Bacteria > Actinomycetota > Mobiluncus)
Projected from a reference pathway through KEGG orthologs, so not all of it need apply to this organism.

Further reactions
  CTP <=> CMP. CTP + H2O <=> CMP + Diphosphate (R00515, EC 3.6.1.-). Catalysed by nucleoside triphosphate pyrophosphatase: maf (HMPREF0573_11032).
  CMP <=> Cytidine. CMP + H2O <=> Cytidine + Orthophosphate (R00511, EC 3.1.3.5). Catalysed by 5'-nucleotidase: HMPREF0573_10527.
  Cytidine <=> Uridine. Cytidine + H2O <=> Uridine + Ammonia (R01878, EC 3.5.4.5). Catalysed by cytidine deaminase: HMPREF0573_11778.
  CDP <=> CMP. ATP + CMP <=> ADP + CDP (R00512, EC 2.7.4.25). Catalysed by CMP/dCMP kinase: cmk (HMPREF0573_11625).
  dCTP <=> dUTP. dCTP + H2O <=> dUTP + Ammonia (R02325, EC 3.5.4.13). Catalysed by dCTP deaminase: dcd (HMPREF0573_10559).
  dUDP <=> dUMP. ATP + dUMP <=> ADP + dUDP (R02098, EC 2.7.4.9). Catalysed by dTMP kinase: tmk.
  dUTP <=> UTP. UTP + Formate <=> dUTP + CO2 + H2O (R11635, EC 1.1.98.6). Catalysed by ribonucleoside-triphosphate reductase (formate): nrdD.
  CTP <=> dCTP. CTP + Formate <=> dCTP + CO2 + H2O (R11636, EC 1.1.98.6). Catalysed by ribonucleoside-triphosphate reductase (formate): nrdD.
  L-Serine <=> Dehydroalanine. L-Serine <=> Dehydroalanine + H2O (R00590, EC 4.3.1.17). Catalysed by L-serine dehydratase: HMPREF0573_11749.
  L-Serine <=> 5,10-Methylenetetrahydromethanopterin. L-Serine + 5,6,7,8-Tetrahydromethanopterin <=> 5,10-Methylenetetrahydromethanopterin + Glycine + H2O (R09099, EC 2.1.2.1). Catalysed by glycine hydroxymethyltransferase: glyA.
  Chitobiose <=> N-Acetyl-D-glucosamine. Chitobiose + H2O <=> 2 N-Acetyl-D-glucosamine (R00022, EC 3.2.1.52). Catalysed by hexosaminidase: HMPREF0573_10216.
  Uroporphyrinogen I <=> Coproporphyrinogen I. Uroporphyrinogen I <=> Coproporphyrinogen I + 4 CO2 (R04972, EC 4.1.1.37). Catalysed by uroporphyrinogen decarboxylase: HMPREF0573_10729, hemE.
  Hydroxyproline <=> L-1-Pyrroline-3-hydroxy-5-carboxylate. Hydroxyproline + NAD+ <=> L-1-Pyrroline-3-hydroxy-5-carboxylate + NADH + H+ (R03291, EC 1.5.1.2). Catalysed by pyrroline-5-carboxylate reductase: proC.
  Hydroxyproline <=> L-1-Pyrroline-3-hydroxy-5-carboxylate. Hydroxyproline + NADP+ <=> L-1-Pyrroline-3-hydroxy-5-carboxylate + NADPH + H+ (R03293, EC 1.5.1.2). Catalysed by pyrroline-5-carboxylate reductase: proC.
  alpha-D-Ribose 1-phosphate <=> D-Ribose 5-phosphate (R01057, EC 5.4.2.2). Catalysed by phosphoglucomutase: pgm.
  UMP <=> UTP. UTP + H2O <=> UMP + Diphosphate (R00662, EC 3.6.1.-). Catalysed by nucleoside triphosphate pyrophosphatase: maf.
  UMP <=> Uridine. UMP + H2O <=> Uridine + Orthophosphate (R00963, EC 3.1.3.5). Catalysed by 5'-nucleotidase: HMPREF0573_10527.
  UMP <=> Uracil. UMP + Diphosphate <=> Uracil + 5-Phospho-alpha-D-ribose 1-diphosphate (R00966, EC 2.4.2.9). Catalysed by uracil phosphoribosyltransferase: upp (HMPREF0573_10599); pyrimidine operon attenuation protein / uracil phosphoribosyltransferase: HMPREF0573_11716.
  Thiamin diphosphate <=> Thiamin monophosphate. Thiamin diphosphate + H2O <=> Thiamin monophosphate + Orthophosphate (R00615, EC 3.6.1.-). Catalysed by ribosome biogenesis GTPase / thiamine phosphate phosphatase: HMPREF0573_10394.
  Thiamin diphosphate <=> Thiamin triphosphate. Thiamin diphosphate + ADP <=> Thiamin triphosphate + AMP (R11319, EC 2.7.4.3). Catalysed by adenylate kinase: HMPREF0573_10317.
  2-Polyprenyl-6-methoxy-1,4-benzoquinone <=> 2-Polyprenyl-3-methyl-6-methoxy-1,4-benzoquinone. 2-Polyprenyl-6-methoxy-1,4-benzoquinone + S-Adenosyl-L-methionine <=> 2-Polyprenyl-3-methyl-6-methoxy-1,4-benzoquinone + S-Adenosyl-L-homocysteine (R08774). Catalysed by demethylmenaquinone methyltransferase / 2-methoxy-6-polyprenyl-1,4-benzoquinol methylase: ubiE.
  Links Ubiquinol and Ubiquinone. 2 Ubiquinol + Oxygen + 4 H+ <=> 2 Ubiquinone + 2 H2O + 4 H+ (R11325, EC 7.1.1.7). Catalysed by cytochrome bd ubiquinol oxidase subunit I: HMPREF0573_11823; cytochrome bd ubiquinol oxidase subunit II: cydB (HMPREF0573_11824).
  meso-2,6-Diaminoheptanedioate <=> UDP-N-acetylmuramoyl-L-alanyl-gamma-D-glutamyl-meso-2,6-diaminopimelate. ATP + UDP-N-acetylmuramoyl-L-alanyl-D-glutamate + meso-2,6-Diaminoheptanedioate <=> ADP + Orthophosphate + UDP-N-acetylmuramoyl-L-alanyl-gamma-D-glutamyl-meso-2,6-diaminopimelate (R02788, EC 6.3.2.13). Catalysed by UDP-N-acetylmuramoyl-L-alanyl-D-glutamate--2,6-diaminopimelate ligase: murE (HMPREF0573_11577).
  UDP-N-acetylmuramoyl-L-alanyl-gamma-D-glutamyl-meso-2,6-diaminopimelate <=> UDP-N-acetylmuramoyl-L-alanyl-D-glutamyl-6-carboxy-L-lysyl-D-alanyl-D-alanine. ATP + UDP-N-acetylmuramoyl-L-alanyl-gamma-D-glutamyl-meso-2,6-diaminopimelate + D-Alanyl-D-alanine <=> ADP + Orthophosphate + UDP-N-acetylmuramoyl-L-alanyl-D-glutamyl-6-carboxy-L-lysyl-D-alanyl-D-alanine (R04617, EC 6.3.2.10). Catalysed by UDP-N-acetylmuramoyl-tripeptide--D-alanyl-D-alanine ligase: murF (HMPREF0573_11578).
  UDP-N-acetylmuramoyl-L-alanyl-D-glutamyl-6-carboxy-L-lysyl-D-alanyl-D-alanine <=> Undecaprenyl-diphospho-N-acetylmuramoyl-L-alanyl-D-glutamyl-meso-2,6-diaminopimeloyl-D-alanyl-D-alanine. UDP-N-acetylmuramoyl-L-alanyl-D-glutamyl-6-carboxy-L-lysyl-D-alanyl-D-alanine + di-trans,poly-cis-Undecaprenyl phosphate <=> UMP + Undecaprenyl-diphospho-N-acetylmuramoyl-L-alanyl-D-glutamyl-meso-2,6-diaminopimeloyl-D-alanyl-D-alanine (R05630, EC 2.7.8.13). Catalysed by phospho-N-acetylmuramoyl-pentapeptide-transferase: mraY (HMPREF0573_11579).
  Undecaprenyl-diphospho-N-acetylmuramoyl-L-alanyl-D-glutamyl-meso-2,6-diaminopimeloyl-D-alanyl-D-alanine <=> Undecaprenyl-diphospho-N-acetylmuramoyl-(N-acetylglucosamine)-L-alanyl-D-glutamyl-meso-2,6-diaminopimeloyl-D-alanyl-D-alanine. Undecaprenyl-diphospho-N-acetylmuramoyl-L-alanyl-D-glutamyl-meso-2,6-diaminopimeloyl-D-alanyl-D-alanine + UDP-N-acetyl-alpha-D-glucosamine <=> Undecaprenyl-diphospho-N-acetylmuramoyl-(N-acetylglucosamine)-L-alanyl-D-glutamyl-meso-2,6-diaminopimeloyl-D-alanyl-D-alanine + UDP (R05032, EC 2.4.1.227). Catalysed by UDP-N-acetylglucosamine--N-acetylmuramyl-(pentapeptide) pyrophosphoryl-undecaprenol N-acetylglucosamine transferase: HMPREF0573_11582.
  Nicotinate D-ribonucleotide <=> Nicotinate. Nicotinate D-ribonucleotide + Diphosphate + ADP + Orthophosphate <=> Nicotinate + 5-Phospho-alpha-D-ribose 1-diphosphate + ATP + H2O + H+ (R01724, EC 6.3.4.21). Catalysed by nicotinate phosphoribosyltransferase: pncB (HMPREF0573_10095).
  Nicotinate <=> Nicotinamide. Nicotinamide + H2O <=> Nicotinate + Ammonia (R01268, EC 3.5.1.19). Catalysed by nicotinamidase/pyrazinamidase: HMPREF0573_10449.
  Nicotinate D-ribonucleotide <=> Nicotinate D-ribonucleoside. Nicotinate D-ribonucleotide + H2O <=> Nicotinate D-ribonucleoside + Orthophosphate (R03346, EC 3.1.3.5). Catalysed by 5'-nucleotidase: HMPREF0573_10527.
  NAD+ <=> NADP+. ATP + NAD+ <=> ADP + NADP+ (R00104, EC 2.7.1.23). Catalysed by NAD+ kinase: HMPREF0573_11891.
  NAD+ <=> NADP+. NADPH + NAD+ + H+ <=> NADP+ + NADH + H+ (R13176, EC 7.1.1.1). Catalysed by proton-translocating NAD(P)+ transhydrogenase subunit alpha: HMPREF0573_10226, HMPREF0573_10227, pntA (HMPREF0573_10941); proton-translocating NAD(P)+ transhydrogenase subunit beta: HMPREF0573_10225, pntB (HMPREF0573_10942).
  dGDP <=> dGTP. dGTP + Pyruvate <=> dGDP + Phosphoenolpyruvate (R01858, EC 2.7.1.40). Catalysed by pyruvate kinase: pyk.
  dGDP <=> dGMP. ATP + dGMP <=> ADP + dGDP (R02090, EC 2.7.4.8). Catalysed by guanylate kinase: gmk.
  dCDP <=> dCMP. ATP + dCMP <=> ADP + dCDP (R01665, EC 2.7.4.25). Catalysed by CMP/dCMP kinase: cmk.
  L-Alanine <=> D-Alanine (R00401, EC 5.1.1.1). Catalysed by alanine racemase: alr (HMPREF0573_10288).
  L-Citrulline <=> L-Arginine. L-Arginine + H2O <=> L-Citrulline + Ammonia (R00552, EC 3.5.3.6). Catalysed by arginine deiminase: HMPREF0573_11904.
  4-Guanidinobutanoate <=> 4-Aminobutanoate. L-Arginine + 4-Aminobutanoate <=> L-Ornithine + 4-Guanidinobutanoate (R01989, EC 2.1.4.1). Catalysed by glycine amidinotransferase: HMPREF0573_10280.
  Indole <=> L-Tryptophan. L-Serine + Indole <=> L-Tryptophan + H2O (R00674, EC 4.2.1.20). Catalysed by tryptophan synthase beta chain: trpB.
  D-Gluconic acid <=> 6-Phospho-D-gluconate. ATP + D-Gluconic acid <=> ADP + 6-Phospho-D-gluconate (R01737, EC 2.7.1.12). Catalysed by gluconokinase: HMPREF0573_10635.
  O-Phospho-L-serine <=> L-Cysteine. O-Phospho-L-serine + Hydrogen sulfide <=> L-Cysteine + Orthophosphate (R07274, EC 2.5.1.47). Catalysed by cysteine synthase: cysK.
  dTTP <=> dTMP. dTTP + H2O <=> dTMP + Diphosphate (R11323, EC 3.6.1.-). Catalysed by nucleoside triphosphate pyrophosphatase: maf.
  Thymidine <=> dTMP. dTMP + H2O <=> Thymidine + Orthophosphate (R01569, EC 3.1.3.5). Catalysed by 5'-nucleotidase: HMPREF0573_10527.
  HCO3- <=> CO2. HCO3- + H+ <=> CO2 + H2O (R10092, EC 4.2.1.1). Catalysed by carbonic anhydrase: cah (HMPREF0573_10329).
  ADP-glucose <=> alpha-Maltose 1-phosphate. ADP-glucose + D-Glucose 1-phosphate <=> ADP + alpha-Maltose 1-phosphate (R11530, EC 2.4.1.342). Catalysed by alpha-maltose-1-phosphate synthase: glgA (HMPREF0573_11587).
  alpha-Maltose 1-phosphate <=> Amylose. alpha-Maltose 1-phosphate + Amylose(n) <=> Orthophosphate + Amylose(n+2) (R09994, EC 2.4.99.16). Catalysed by starch synthase (maltosyl-transferring): HMPREF0573_11118.
  Starch <=> Dextrin. Starch <=> Dextrin + Maltose (R02112, EC 3.2.1.1). Catalysed by maltose alpha-D-glucosyltransferase / alpha-amylase: HMPREF0573_10268.
  Maltodextrin <=> Maltose. Maltodextrin + H2O <=> Maltose (R11262, EC 3.2.1.1). Catalysed by maltose alpha-D-glucosyltransferase / alpha-amylase: HMPREF0573_10268.
  Maltose <=> alpha,alpha-Trehalose (R01557, EC 5.4.99.16). Catalysed by maltose alpha-D-glucosyltransferase / alpha-amylase: HMPREF0573_10268.
  Maltose <=> D-Glucose. Amylose + n D-Glucose <=> n Maltose (R05196, EC 2.4.1.25). Catalysed by 4-alpha-glucanotransferase: malQ.
  Tetrahydrobiopterin <=> 7,8-Dihydrobiopterin. Tetrahydrobiopterin + NADP+ <=> 7,8-Dihydrobiopterin + NADPH + H+ (R11765, EC 1.5.1.3). Catalysed by dihydrofolate reductase: folA.
  Galactosylceramide <=> GM4. Galactosylceramide + N-Acetylneuraminate <=> GM4 + H2O (R04018, EC 3.2.1.18). Catalysed by sialidase-1: HMPREF0573_10118.
  S-(Hydroxymethyl)glutathione <=> S-Formylglutathione. S-(Hydroxymethyl)glutathione + NAD+ <=> S-Formylglutathione + NADH + H+ (R06983, EC 1.1.1.284). Catalysed by S-(hydroxymethyl)glutathione dehydrogenase / alcohol dehydrogenase: HMPREF0573_11666.
  Molybdoenzyme molybdenum cofactor <=> Guanylyl molybdenum cofactor. Molybdoenzyme molybdenum cofactor + GTP <=> Guanylyl molybdenum cofactor + Diphosphate (R11581, EC 2.7.7.77). Catalysed by molybdenum cofactor guanylyltransferase: HMPREF0573_11443.
  Propanoate <=> Propanoyl phosphate. ATP + Propanoate <=> ADP + Propanoyl phosphate (R01353, EC 2.7.2.1). Catalysed by acetate kinase: ackA.
  D-Tagatose 6-phosphate <=> D-Tagatose 1,6-bisphosphate. D-Tagatose 6-phosphate + ATP <=> D-Tagatose 1,6-bisphosphate + ADP (R03236, EC 2.7.1.11). Catalysed by 6-phosphofructokinase 1: HMPREF0573_10271.
  D-Tagatose 6-phosphate <=> D-Tagatose 1,6-bisphosphate. CTP + D-Tagatose 6-phosphate <=> CDP + D-Tagatose 1,6-bisphosphate (R03237, EC 2.7.1.11). Catalysed by 6-phosphofructokinase 1: HMPREF0573_10271.
  D-Tagatose 6-phosphate <=> D-Tagatose 1,6-bisphosphate. UTP + D-Tagatose 6-phosphate <=> UDP + D-Tagatose 1,6-bisphosphate (R03238, EC 2.7.1.11). Catalysed by 6-phosphofructokinase 1: HMPREF0573_10271.
  D-Tagatose 6-phosphate <=> D-Tagatose 1,6-bisphosphate. ITP + D-Tagatose 6-phosphate <=> IDP + D-Tagatose 1,6-bisphosphate (R03239, EC 2.7.1.11). Catalysed by 6-phosphofructokinase 1: HMPREF0573_10271.
  Glycerone <=> Glycerone phosphate. Phosphoenolpyruvate + Glycerone <=> Pyruvate + Glycerone phosphate (R01012, EC 2.7.1.121). Catalysed by phosphoenolpyruvate---glycerone phosphotransferase subunit DhaL: dhaL (HMPREF0573_10183).
  3,4-Dihydroxymandelaldehyde <=> 3,4-Dihydroxyphenylethyleneglycol. 3,4-Dihydroxyphenylethyleneglycol + NAD+ <=> 3,4-Dihydroxymandelaldehyde + NADH + H+ (R04880, EC 1.1.1.1). Catalysed by S-(hydroxymethyl)glutathione dehydrogenase / alcohol dehydrogenase: HMPREF0573_11666.
  L-Glutamate 5-semialdehyde <=> L-Glutamate. L-Glutamate 5-semialdehyde + NAD+ + H2O <=> L-Glutamate + NADH + H+ (R00245, EC 1.2.1.88). Catalysed by RHH-type transcriptional regulator, proline utilization regulon repressor / proline dehydrogenase / delta 1-pyrroline-5-carboxylate dehydrogenase: HMPREF0573_11678.
  UDP-L-arabinose <=> UDP-L-arabinofuranose (R09009, EC 5.4.99.9). Catalysed by UDP-galactopyranose mutase: glf.
  Lactose <=> alpha-D-Glucose + D-Galactose. Lactose + H2O <=> alpha-D-Glucose + D-Galactose (R01678, EC 3.2.1.23). Catalysed by beta-galactosidase: HMPREF0573_10985.
  Raffinose <=> Sucrose. Raffinose + H2O <=> D-Galactose + Sucrose (R01103, EC 3.2.1.22). Catalysed by alpha-galactosidase: HMPREF0573_10246.
  Melibiose <=> D-Glucose. Melibiose + H2O <=> D-Galactose + D-Glucose (R01101, EC 3.2.1.22). Catalysed by alpha-galactosidase: HMPREF0573_10246.
  D-Gal alpha 1->6D-Gal alpha 1->6D-Glucose <=> D-Galactose. D-Gal alpha 1->6D-Gal alpha 1->6D-Glucose + H2O <=> D-Galactose + Melibiose (R05549, EC 3.2.1.22). Catalysed by alpha-galactosidase: HMPREF0573_10246.
  Raffinose <=> Stachyose. Stachyose + H2O <=> Raffinose + D-Galactose (R03634, EC 3.2.1.22). Catalysed by alpha-galactosidase: HMPREF0573_10246.
  sn-Glycerol 3-phosphate <=> Glycerol. sn-Glycerol 3-phosphate + H2O <=> Glycerol + Orthophosphate (R00841, EC 3.1.3.21). Catalysed by glycerol-1-phosphatase: HMPREF0573_11895.
  sn-Glycerol 3-phosphate <=> Glycerone phosphate. sn-Glycerol 3-phosphate + NAD+ <=> Glycerone phosphate + NADH + H+ (R00842, EC 1.1.1.94). Catalysed by glycerol-3-phosphate dehydrogenase (NAD(P)+): gpsA (HMPREF0573_10501).
  sn-Glycerol 3-phosphate <=> Glycerone phosphate. sn-Glycerol 3-phosphate + NADP+ <=> Glycerone phosphate + NADPH + H+ (R00844, EC 1.1.1.94). Catalysed by glycerol-3-phosphate dehydrogenase (NAD(P)+): gpsA.
  sn-Glycerol 3-phosphate <=> Glycerol. ATP + Glycerol <=> ADP + sn-Glycerol 3-phosphate (R00847, EC 2.7.1.30). Catalysed by glycerol kinase: glpK (HMPREF0573_11196).
  sn-Glycerol 3-phosphate <=> Glycerone phosphate. sn-Glycerol 3-phosphate + FAD <=> Glycerone phosphate + FADH2 (R00848, EC 1.1.5.3). Catalysed by glycerol-3-phosphate dehydrogenase: HMPREF0573_10200, glpA (HMPREF0573_11199); glycerol-3-phosphate dehydrogenase subunit B: HMPREF0573_11198; glycerol-3-phosphate dehydrogenase subunit C: glpC (HMPREF0573_11197).
  Acylglycerone phosphate <=> O-Alkylglycerone phosphate. Acylglycerone phosphate + Long-chain alcohol <=> O-Alkylglycerone phosphate + Long-chain acid anion (R04311, EC 2.5.1.26). Catalysed by alkyldihydroxyacetonephosphate synthase: HMPREF0573_10203.
  1,2-Diacyl-sn-glycerol <=> Phosphatidate. ATP + 1,2-Diacyl-sn-glycerol <=> ADP + Phosphatidate (R02240, EC 2.7.1.107). Catalysed by diacylglycerol kinase (ATP): HMPREF0573_10202.
  N-Acetyl-D-glucosamine 6-phosphate <=> D-Glucosamine 6-phosphate. N-Acetyl-D-glucosamine 6-phosphate + H2O <=> D-Glucosamine 6-phosphate + Acetate (R02059, EC 3.5.1.25). Catalysed by N-acetylglucosamine-6-phosphate deacetylase: HMPREF0573_11107, nagA (HMPREF0573_11307).
  Lactosylceramide <=> Globotriaosylceramide. H2O + Globotriaosylceramide <=> D-Galactose + Lactosylceramide (R05961, EC 3.2.1.22). Catalysed by alpha-galactosidase: HMPREF0573_10246.
  Globotriaosylceramide <=> Globoside. H2O + Globoside <=> N-Acetyl-D-galactosamine + Globotriaosylceramide (R05963, EC 3.2.1.52). Catalysed by hexosaminidase: HMPREF0573_10216.
  GM3 <=> GM2. GM2 + H2O <=> GM3 + N-Acetyl-D-galactosamine (R06004, EC 3.2.1.52). Catalysed by hexosaminidase: HMPREF0573_10216.
  CDP-diacylglycerol <=> Phosphatidylglycerophosphate. CDP-diacylglycerol + sn-Glycerol 3-phosphate <=> CMP + Phosphatidylglycerophosphate (R01801, EC 2.7.8.5). Catalysed by CDP-diacylglycerol---glycerol-3-phosphate 3-phosphatidyltransferase: pgsA (HMPREF0573_11419).
  Cardiolipin <=> Phosphatidylglycerol. 2 Phosphatidylglycerol <=> Cardiolipin + Glycerol (R07390, EC 2.7.8.-). Catalysed by cardiolipin synthase A/B: HMPREF0573_10007.
  D-Glucose 6-phosphate <=> D-Glucose. ATP + D-Glucose <=> ADP + D-Glucose 6-phosphate (R00299, EC 2.7.1.2). Catalysed by glucokinase: HMPREF0573_10965.
  D-Glucose 6-phosphate <=> D-Fructose 6-phosphate (R00771, EC 5.3.1.9). Catalysed by glucose-6-phosphate isomerase: pgi.
  Lactosylceramide <=> Glucosylceramide. Lactosylceramide + H2O <=> Glucosylceramide + D-Galactose (R03355, EC 3.2.1.23). Catalysed by beta-galactosidase: HMPREF0573_10985.
  Lactosylceramide sulfate <=> Gangliotriaosylceramide-II3 sulfate. Gangliotriaosylceramide-II3 sulfate + H2O <=> Lactosylceramide sulfate + N-Acetyl-D-galactosamine (R12963, EC 3.2.1.52). Catalysed by hexosaminidase: HMPREF0573_10216.
  Cys-Gly <=> Glycine + L-Cysteine. Cys-Gly + H2O <=> L-Cysteine + Glycine (R00899, EC 3.4.11.1, 3.4.11.2). Catalysed by leucyl aminopeptidase: HMPREF0573_11607; aminopeptidase N: pepN (HMPREF0573_10188).
  R-S-Cysteinylglycine <=> S-Substituted L-cysteine. R-S-Cysteinylglycine + H2O <=> S-Substituted L-cysteine + Glycine (R04951, EC 3.4.11.1, 3.4.11.2). Catalysed by leucyl aminopeptidase: HMPREF0573_11607; aminopeptidase N: pepN.
  4-Hydroxy-2-oxoglutarate <=> Glyoxylate. 4-Hydroxy-2-oxoglutarate <=> Pyruvate + Glyoxylate (R00470, EC 4.1.3.42). Catalysed by 2-dehydro-3-deoxyphosphogluconate aldolase / (4S)-4-hydroxy-2-oxoglutarate aldolase: eda.
  ITP <=> IMP. ITP + H2O <=> IMP + Diphosphate (R00720, EC 3.6.1.66). Catalysed by XTP/dITP diphosphohydrolase: rdgB.
  ITP <=> IDP. ATP + IDP <=> ADP + ITP (R00722, EC 2.7.4.6). Catalysed by nucleoside-diphosphate kinase: HMPREF0573_10182.
  Ethanol <=> Acetaldehyde. Ethanol + NADP+ <=> Acetaldehyde + NADPH + H+ (R00746, EC 1.1.1.2). Catalysed by alcohol dehydrogenase (NADP+): HMPREF0573_10477.
  Ethanol <=> Acetaldehyde. Ethanol + NAD+ <=> Acetaldehyde + NADH + H+ (R00754, EC 1.1.1.1). Catalysed by S-(hydroxymethyl)glutathione dehydrogenase / alcohol dehydrogenase: HMPREF0573_11666.
  Dolichyl phosphate D-mannose <=> GDP-mannose + Dolichyl phosphate. GDP-mannose + Dolichyl phosphate <=> GDP + Dolichyl phosphate D-mannose (R01009, EC 2.4.1.83). Catalysed by dolichol-phosphate mannosyltransferase: HMPREF0573_11692.
  O-Acetyl-L-homoserine <=> L-Homocysteine. O-Acetyl-L-homoserine + Hydrogen sulfide <=> L-Homocysteine + Acetate (R01287, EC 2.5.1.49). Catalysed by O-acetylhomoserine (thiol)-lyase: HMPREF0573_10420.
  D-Xylose <=> D-Xylulose (R01432, EC 5.3.1.5). Catalysed by xylose isomerase: xylA.
  Deoxycytidine <=> dCMP. dCMP + H2O <=> Deoxycytidine + Orthophosphate (R01664, EC 3.1.3.5). Catalysed by 5'-nucleotidase: HMPREF0573_10527.
  (R)-S-Lactoylglutathione <=> (R)-Lactate. (R)-S-Lactoylglutathione + H2O <=> Glutathione + (R)-Lactate (R01736, EC 3.1.2.6). Catalysed by hydroxyacylglutathione hydrolase: HMPREF0573_11738.
  O-Acetyl-L-homoserine <=> L-Homoserine. Acetyl-CoA + L-Homoserine <=> CoA + O-Acetyl-L-homoserine (R01776, EC 2.3.1.31). Catalysed by homoserine O-acetyltransferase/O-succinyltransferase: metX.
  O-Acetyl-L-homoserine <=> L-Homocysteine. O-Acetyl-L-homoserine + Thiosulfate + Thioredoxin + H+ <=> L-Homocysteine + Sulfite + Thioredoxin disulfide + Acetate (R02026). Catalysed by O-acetylhomoserine (thiol)-lyase: HMPREF0573_10420.
  Nicotinamide-beta-riboside <=> Nicotinamide D-ribonucleotide. Nicotinamide D-ribonucleotide + H2O <=> Nicotinamide-beta-riboside + Orthophosphate (R02323, EC 3.1.3.5). Catalysed by 5'-nucleotidase: HMPREF0573_10527.
  Nicotinamide D-ribonucleotide <=> NAD+. ATP + Nicotinamide D-ribonucleotide <=> Diphosphate + NAD+ (R00137, EC 2.7.7.18). Catalysed by nicotinate-nucleotide adenylyltransferase: nadD.
  Nicotinamide D-ribonucleotide <=> Nicotinate D-ribonucleotide. Nicotinamide D-ribonucleotide + H2O <=> Nicotinate D-ribonucleotide + Ammonia (R02322, EC 3.5.1.42). Catalysed by nicotinamide-nucleotide amidase: HMPREF0573_11556.
  Deoxycytidine <=> Deoxyuridine. Deoxycytidine + H2O <=> Deoxyuridine + Ammonia (R02485, EC 3.5.4.5). Catalysed by cytidine deaminase: HMPREF0573_11778.
  Deoxyuridine <=> dUMP. dUMP + H2O <=> Deoxyuridine + Orthophosphate (R02102, EC 3.1.3.5). Catalysed by 5'-nucleotidase: HMPREF0573_10527.
  beta-D-Fructose 6-phosphate <=> alpha-D-Glucose 6-phosphate. alpha-D-Glucose 6-phosphate <=> beta-D-Fructose 6-phosphate (R02740, EC 5.3.1.9). Catalysed by glucose-6-phosphate isomerase: pgi.
  UDP-N-acetylmuramoyl-L-alanine <=> UDP-N-acetylmuramoyl-L-alanyl-D-glutamate. ATP + UDP-N-acetylmuramoyl-L-alanine + D-Glutamate <=> ADP + Orthophosphate + UDP-N-acetylmuramoyl-L-alanyl-D-glutamate (R02783, EC 6.3.2.9). Catalysed by UDP-N-acetylmuramoylalanine--D-glutamate ligase: murD (HMPREF0573_11580).
  UDP-N-acetylmuramoyl-L-alanyl-gamma-D-glutamyl-L-lysine <=> UDPMurNAc(oyl-L-Ala-D-gamma-Glu-L-Lys-D-Ala-D-Ala). ATP + UDP-N-acetylmuramoyl-L-alanyl-gamma-D-glutamyl-L-lysine + D-Alanyl-D-alanine <=> ADP + Orthophosphate + UDPMurNAc(oyl-L-Ala-D-gamma-Glu-L-Lys-D-Ala-D-Ala) (R04573, EC 6.3.2.10). Catalysed by UDP-N-acetylmuramoyl-tripeptide--D-alanyl-D-alanine ligase: murF.
  UDPMurNAc(oyl-L-Ala-D-gamma-Glu-L-Lys-D-Ala-D-Ala) <=> MurAc(oyl-L-Ala-D-gamma-Glu-L-Lys-D-Ala-D-Ala)-diphospho-undecaprenol. UDPMurNAc(oyl-L-Ala-D-gamma-Glu-L-Lys-D-Ala-D-Ala) + di-trans,poly-cis-Undecaprenyl phosphate <=> UMP + MurAc(oyl-L-Ala-D-gamma-Glu-L-Lys-D-Ala-D-Ala)-diphospho-undecaprenol (R05629, EC 2.7.8.13). Catalysed by phospho-N-acetylmuramoyl-pentapeptide-transferase: mraY.
  MurAc(oyl-L-Ala-D-gamma-Glu-L-Lys-D-Ala-D-Ala)-diphospho-undecaprenol <=> Undecaprenyl-diphospho-N-acetylmuramoyl-(N-acetylglucosamine)-L-alanyl-gamma-D-glutamyl-L-lysyl-D-alanyl-D-alanine. MurAc(oyl-L-Ala-D-gamma-Glu-L-Lys-D-Ala-D-Ala)-diphospho-undecaprenol + UDP-N-acetyl-alpha-D-glucosamine <=> Undecaprenyl-diphospho-N-acetylmuramoyl-(N-acetylglucosamine)-L-alanyl-gamma-D-glutamyl-L-lysyl-D-alanyl-D-alanine + UDP (R05662, EC 2.4.1.227). Catalysed by UDP-N-acetylglucosamine--N-acetylmuramyl-(pentapeptide) pyrophosphoryl-undecaprenol N-acetylglucosamine transferase: HMPREF0573_11582.
  Undecaprenyl-diphospho-N-acetylmuramoyl-(N-acetylglucosamine)-L-alanyl-gamma-D-glutamyl-L-lysyl-D-alanyl-D-alanine <=> Undecaprenyl-diphospho-N-acetylmuramoyl-(N-acetylglucosamine)-L-alanyl-D-isoglutaminyl-L-lysyl-D-alanyl-D-alanine. ATP + Undecaprenyl-diphospho-N-acetylmuramoyl-(N-acetylglucosamine)-L-alanyl-gamma-D-glutamyl-L-lysyl-D-alanyl-D-alanine + Ammonia <=> ADP + Orthophosphate + Undecaprenyl-diphospho-N-acetylmuramoyl-(N-acetylglucosamine)-L-alanyl-D-isoglutaminyl-L-lysyl-D-alanyl-D-alanine (R05030, EC 6.3.5.13). Catalysed by lipid II isoglutaminyl synthase (glutamine-hydrolysing): HMPREF0573_10497; lipid II isoglutaminyl synthase (glutamine-hydrolysing): HMPREF0573_10498.
  XTP <=> Xanthosine 5'-phosphate. XTP + H2O <=> Xanthosine 5'-phosphate + Diphosphate (R02720, EC 3.6.1.66). Catalysed by XTP/dITP diphosphohydrolase: rdgB.
  Pantetheine <=> Pantetheine 4'-phosphate. ATP + Pantetheine <=> ADP + Pantetheine 4'-phosphate (R02971, EC 2.7.1.33). Catalysed by type I pantothenate kinase: coaA.
  UDP-N-acetylmuramoyl-L-alanine <=> UDP-N-acetylmuramate. ATP + UDP-N-acetylmuramate + L-Alanine <=> ADP + Orthophosphate + UDP-N-acetylmuramoyl-L-alanine (R03193, EC 6.3.2.8). Catalysed by UDP-N-acetylmuramate--alanine ligase: murC (HMPREF0573_11583).
  Carbamate <=> Carbamoyl phosphate. ATP + Carbamate <=> ADP + Carbamoyl phosphate (R01395, EC 2.7.2.2). Catalysed by carbamate kinase: arcC.
  D-Allose 6-phosphate <=> D-Allulose 6-phosphate (R09030, EC 5.3.1.6). Catalysed by ribose 5-phosphate isomerase B: HMPREF0573_11182.
  L-Selenocysteine <=> L-Alanine + Hydrogen selenide. L-Selenocysteine + Reduced acceptor <=> Hydrogen selenide + L-Alanine + Acceptor (R03599, EC 4.4.1.16). Catalysed by cysteine desulfurase / selenocysteine lyase: sufS (HMPREF0573_11878).
  Glutaminyl-tRNA <=> L-Glutamyl-tRNA(Gln). Glutaminyl-tRNA + L-Glutamate + Orthophosphate + ADP <=> L-Glutamyl-tRNA(Gln) + L-Glutamine + ATP + H2O (R03905, EC 6.3.5.7). Catalysed by aspartyl-tRNA(Asn)/glutamyl-tRNA(Gln) amidotransferase subunit A: gatA (HMPREF0573_10005); aspartyl-tRNA(Asn)/glutamyl-tRNA(Gln) amidotransferase subunit B: gatB (HMPREF0573_10004); aspartyl-tRNA(Asn)/glutamyl-tRNA(Gln) amidotransferase subunit C: gatC (HMPREF0573_10006).
  Globoside <=> alpha-D-Galactosyl-(1->4)-beta-D-galactosyl-(1->4)-beta-D-glucosyl-(1<->1)-ceramide. alpha-D-Galactosyl-(1->4)-beta-D-galactosyl-(1->4)-beta-D-glucosyl-(1<->1)-ceramide + N-Acetyl-D-galactosamine <=> Globoside + H2O (R04184, EC 3.2.1.52). Catalysed by hexosaminidase: HMPREF0573_10216.
  alpha-D-Galactosyl-(1->4)-beta-D-galactosyl-(1->4)-beta-D-glucosyl-(1<->1)-ceramide <=> Lactosylceramide. alpha-D-Galactosyl-(1->4)-beta-D-galactosyl-(1->4)-beta-D-glucosyl-(1<->1)-ceramide + H2O <=> D-Galactose + Lactosylceramide (R03618, EC 3.2.1.22). Catalysed by alpha-galactosidase: HMPREF0573_10246.
  N-Acetyl-D-galactosaminyl-(N-acetylneuraminyl)-D-galactosyl-D-glucosylceramide <=> GM3. N-Acetyl-D-galactosaminyl-(N-acetylneuraminyl)-D-galactosyl-D-glucosylceramide + H2O <=> GM3 + N-Acetyl-D-galactosamine (R04586, EC 3.2.1.52). Catalysed by hexosaminidase: HMPREF0573_10216.
  GM3 <=> Lactosylceramide. Lactosylceramide + N-Acetylneuraminate <=> GM3 + H2O (R03491, EC 3.2.1.18). Catalysed by sialidase-1: HMPREF0573_10118.
  Phenylpropanoate <=> cis-3-(Carboxy-ethyl)-3,5-cyclo-hexadiene-1,2-diol. Phenylpropanoate + Oxygen + NADH + H+ <=> cis-3-(Carboxy-ethyl)-3,5-cyclo-hexadiene-1,2-diol + NAD+ (R06782, EC 1.14.12.19). Catalysed by 3-phenylpropionate/trans-cinnamate dioxygenase ferredoxin component: HMPREF0573_11880.
  L-Selenocystathionine <=> Selenohomocysteine. L-Selenocystathionine + H2O <=> Selenohomocysteine + Ammonia + Pyruvate (R04941, EC 4.4.1.13). Catalysed by cysteine-S-conjugate beta-lyase: HMPREF0573_10336.
  Selenohomocysteine <=> L-Selenomethionine. Selenohomocysteine + 5-Methyltetrahydropteroyltri-L-glutamate <=> L-Selenomethionine + Tetrahydropteroyltri-L-glutamate (R09365, EC 2.1.1.14). Catalysed by 5-methyltetrahydropteroyltriglutamate--homocysteine methyltransferase: HMPREF0573_10422.
  L-Selenomethionine <=> Selenomethionyl-tRNA(Met). ATP + L-Selenomethionine + tRNA(Met) <=> AMP + Diphosphate + Selenomethionyl-tRNA(Met) (R04773, EC 6.1.1.10). Catalysed by methionyl-tRNA synthetase: metG (HMPREF0573_10466).
  GA2 <=> Lactosylceramide. GA2 + H2O <=> Lactosylceramide + N-Acetyl-D-galactosamine (R03492, EC 3.2.1.52). Catalysed by hexosaminidase: HMPREF0573_10216.
  trans-3-Chloroallyl aldehyde <=> trans-3-Chloro-2-propene-1-ol. trans-3-Chloro-2-propene-1-ol + NAD+ <=> trans-3-Chloroallyl aldehyde + NADH + H+ (R05233, EC 1.1.1.1). Catalysed by S-(hydroxymethyl)glutathione dehydrogenase / alcohol dehydrogenase: HMPREF0573_11666.
  cis-3-Chloroallyl aldehyde <=> cis-3-Chloro-2-propene-1-ol. cis-3-Chloro-2-propene-1-ol + NAD+ <=> cis-3-Chloroallyl aldehyde + NADH + H+ (R05234, EC 1.1.1.1). Catalysed by S-(hydroxymethyl)glutathione dehydrogenase / alcohol dehydrogenase: HMPREF0573_11666.
  (S)-2-Aminobutanoate <=> 2-Oxobutanoate. (S)-2-Aminobutanoate + 2-Oxoglutarate <=> 2-Oxobutanoate + L-Glutamate (R10991, EC 2.6.1.42). Catalysed by branched-chain amino acid aminotransferase: ilvE.

Other genes on the map
  atpB (HMPREF0573_11096): ATP synthase F0, A subunit [K02108]
  atpF (HMPREF0573_11098): ATP synthase F0, B subunit [K02109]
  atpE (HMPREF0573_11097): ATP synthase F0, C subunit [K02110]
  atpA (HMPREF0573_11100): ATP synthase F1, alpha subunit [K02111; EC 7.1.2.2, 7.2.2.1]
  atpD (HMPREF0573_11102): ATP synthase F1, beta subunit [K02112; EC 7.1.2.2, 7.2.2.1]
  atpH (HMPREF0573_11099): ATP synthase F1, delta subunit [K02113]
  HMPREF0573_11103: ATP synthase, delta/epsilon subunit, beta-sandwich domain protein [K02114]
  atpG (HMPREF0573_11101): ATP synthase F1, gamma subunit [K02115]
  nagB (HMPREF0573_11308): glucosamine-6-phosphate deaminase [K02564; EC 3.5.99.6]
  HMPREF0573_11576: penicillin-binding protein, transpeptidase domain protein [K03587; EC 3.4.16.4]
  HMPREF0573_10644: penicillin-binding protein, transpeptidase domain protein [K05364]
  HMPREF0573_10673: serine-type D-Ala-D-Ala carboxypeptidase [K07258; EC 3.4.16.4]
  HMPREF0573_10419: putative D-alanyl-D-alanine carboxypeptidase/D-alanyl-D-alanine-endopeptidase [K07259; EC 3.4.16.4, 3.4.21.-]
  HMPREF0573_10001: N-acylglucosamine 2-epimerase [K18479; EC 5.3.1.31]
  HMPREF0573_10627: N-acylglucosamine 2-epimerase [K18479; EC 5.3.1.31]

Modules complete in this genome
  Valine/isoleucine biosynthesis, pyruvate => valine / 2-oxobutanoate => isoleucine (M00019)
  Serine biosynthesis, glycerate-3P => serine (M00020)
  Cysteine biosynthesis, serine => cysteine (M00021)
  Histidine biosynthesis, PRPP => histidine (M00026)
  Ornithine biosynthesis, glutamate => ornithine (M00028)
  De novo purine biosynthesis, PRPP + glutamine => IMP (M00048)
  Adenine ribonucleotide biosynthesis, IMP => ADP,ATP (M00049)
  Guanine ribonucleotide biosynthesis, IMP => GDP,GTP (M00050)
  Deoxyribonucleotide biosynthesis, ADP/GDP/CDP/UDP => dATP/dGTP/dCTP/dUTP (M00053)
  beta-Oxidation, acyl-CoA synthesis (M00086)
  NADH:quinone oxidoreductase, prokaryotes (M00144)
  Citrate cycle, first carbon oxidation, oxaloacetate => 2-oxoglutarate (M00010)
  Citrate cycle, second carbon oxidation, 2-oxoglutarate => oxaloacetate (M00011)
  Glycolysis, core module involving three-carbon compounds (M00002)
  PRPP biosynthesis, ribose-5P => PRPP (M00005)
  Glycolysis (Embden-Meyerhof pathway), glucose => pyruvate (M00001)
  NAD biosynthesis, aspartate => quinolinate => NAD (M00115)
  Citrate cycle (TCA cycle, Krebs cycle) (M00009)
  Threonine biosynthesis, aspartate => homoserine => threonine (M00018)
  Coenzyme A biosynthesis, pantothenate => CoA (M00120)
  UDP-Glc biosynthesis, Glc => UDP-Glc (M00549)
  Galactose degradation, Leloir pathway, galactose => alpha-D-glucose-1P (M00632)
  UDP-Gal biosynthesis, Gal => UDP-Gal (M00554)
  F-type ATPase, prokaryotes and chloroplasts (M00157)
  Phosphate acetyltransferase-acetate kinase pathway, acetyl-CoA => acetate (M00579)
  Leucine biosynthesis, 2-oxoisovalerate => 2-oxoisocaproate (M00432)
  Pyruvate oxidation, pyruvate => acetyl-CoA (M00307)
  Arginine biosynthesis, ornithine => arginine (M00844)
  dTDP-L-Rha biosynthesis, Glc-1P => dTDP-L-Rha (M00793)
  Lipoic acid biosynthesis, plants and bacteria, octanoyl-ACP => dihydrolipoyl-E2/H (M00881)
  Proline degradation, proline => glutamate (M00970)
  UDP-GlcNAc biosynthesis, prokaryotes, Fru-6P => UDP-GlcNAc (M00909)
  Pyridoxal phosphate biosynthesis, R5P + glyceraldehyde-3P + glutamine => pyridoxal-P (M00916)
  UDP-MurNAc biosynthesis, Fru-6P => UDP-MurNAc (M00995)
  UDP-ManNAcA biosynthesis, UDP-GlcNAc => UDP-ManNAcA (M01014)
  UDP-Galf biosynthesis, UDP-Glc => UDP-Galf (M01004)

Related pathways
  Glycolysis / Gluconeogenesis; Citrate cycle (TCA cycle); Pentose phosphate pathway; Pentose and glucuronate interconversions; Fructose and mannose metabolism; Galactose metabolism; Fatty acid biosynthesis; Fatty acid degradation; Ubiquinone and other terpenoid-quinone biosynthesis; Oxidative phosphorylation; Arginine biosynthesis; Purine metabolism; Pyrimidine metabolism; Alanine, aspartate and glutamate metabolism; Glycine, serine and threonine metabolism; Monobactam biosynthesis; Cysteine and methionine metabolism; Valine, leucine and isoleucine degradation; Valine, leucine and isoleucine biosynthesis; Lysine biosynthesis; Lysine degradation; Penicillin and cephalosporin biosynthesis; Arginine and proline metabolism; Histidine metabolism; Tyrosine metabolism; Phenylalanine metabolism; Phenylalanine, tyrosine and tryptophan biosynthesis; Novobiocin biosynthesis; Taurine and hypotaurine metabolism; Selenocompound metabolism; D-Amino acid metabolism; Glutathione metabolism; Starch and sucrose metabolism; Other glycan degradation; Other types of O-glycan biosynthesis; Mannose type O-glycan biosynthesis; Amino sugar and nucleotide sugar metabolism; Streptomycin biosynthesis; Polyketide sugar unit biosynthesis; Acarbose and validamycin biosynthesis; Biosynthesis of various nucleotide sugars; O-Antigen repeat unit biosynthesis; Exopolysaccharide biosynthesis; Peptidoglycan biosynthesis; Teichoic acid biosynthesis; Glycerolipid metabolism; Glycerophospholipid metabolism; Arabinogalactan biosynthesis - Mycobacterium; Sphingolipid metabolism; Pyruvate metabolism; Chloroalkane and chloroalkene degradation; Naphthalene degradation; Glyoxylate and dicarboxylate metabolism; Nitrotoluene degradation; Propanoate metabolism; Butanoate metabolism; C5-Branched dibasic acid metabolism; One carbon pool by folate; Methane metabolism; Carbon fixation by Calvin cycle; Other carbon fixation pathways; Thiamine metabolism; Riboflavin metabolism; Vitamin B6 metabolism; Nicotinate and nicotinamide metabolism; Pantothenate and CoA biosynthesis; Lipoic acid metabolism; Folate biosynthesis; Porphyrin metabolism; Terpenoid backbone biosynthesis; Nitrogen metabolism; Sulfur metabolism
